One subsystem of AGORA2 Staphylococcus aureus A8117, a genome-scale metabolic model of Staphylococcus aureus A8117, version 2.01: 4 reactions and 3 genes.

- 5-Aminosalicylic Acid (Mesalamine) [extracellular space] + Acetyl-CoA [cytosol] → N-Acetyl-5-Aminosalicylic Acid [extracellular space] + CoA [cytosol]. 5-aminosalicylic acid acetylation, encoded by 553574.3.1596_49.peg.
- O2 [extracellular space] + R788 (Fostamatinib) [extracellular space] → CO2 [extracellular space] + H+ [cytosol] + phosphate [cytosol] + R406 [extracellular space]. Glycerone Phosphate Phosphohydrolase (Fostamatinib), encoded by 553574.3.2198.peg.
- Gemcitabine + H2O + H+ → 2,2-Difluorodeoxyuridine + Ammonium in the cytosol. Cytidine Deaminase (Gemcitabine), encoded by 553574.3.412.peg.
- Acetyl-CoA [cytosol] + Isoniazid [extracellular space] ⇌ N-Acetylisoniazid [extracellular space] + CoA [cytosol]. 5-aminosalicylic acid acetylation, encoded by 553574.3.1596_49.peg.

Genes: 553574.3.1596_49.peg, 553574.3.2198.peg, 553574.3.412.peg

Subsystem: Drug metabolism